Murein Recycling in Escherichia coli str. K-12 substr. MG1655
Subsystem of EX_glcr_e10.0-EX_leu__L_e10.0Context_Model (extrevaro/e-merlin), a genome-scale metabolic model of Escherichia coli str. K-12 substr. MG1655. It holds 10 reactions and 13 genes.
The model file names no subsystems; reactions are grouped by the subsystem or pathway that their identifiers have in BiGG, VMH, KEGG or MetaCyc, so a group may be only a fragment of its pathway.

1. N-Acetyl-D-glucosamine(anhydrous)N-Acetylmuramyl-tripeptide amidase (periplasm)
   N-Acetyl-D-glucosamine(anhydrous)N-Acetylmuramyl-tripeptide + H2O -> L-alanine-D-glutamate-meso-2,6-diaminoheptanedioate + N-Acetyl-D-glucosamine(anhydrous)N-Acetylmuramic acid  (periplasm)
   Genes: amiA [b2435] or amiC [b2817] or amiB [b4169]

2. N-Acetyl-D-glucosamine(anhydrous)N-Acetylmuramyl-tetrapeptide amidase (periplasm)
   N-Acetyl-D-glucosamine(anhydrous)N-Acetylmuramyl-tetrapeptide + H2O -> L-alanine-D-glutamate-meso-2,6-diaminoheptanedioate-D-alanine + N-Acetyl-D-glucosamine(anhydrous)N-Acetylmuramic acid  (periplasm)
   Genes: amiA [b2435] or amiC [b2817] or amiB [b4169]

3. Tetrapeptide (LalaDgluMdapDala) transport via ABC system (periplasm)
   L-alanine-D-glutamate-meso-2,6-diaminoheptanedioate-D-alanine [periplasm] + ATP C10H12N5O13P3 [cytosol] + H2O [cytosol] -> L-alanine-D-glutamate-meso-2,6-diaminoheptanedioate-D-alanine [cytosol] + ADP C10H12N5O10P2 [cytosol] + H+ [cytosol] + Phosphate [cytosol]
   Genes: oppA [b1243] and oppB [b1244] and oppC [b1245] and oppD [b1246] and oppF [b1247]

4. 1,6-anhydrous-N-Acetylmuramate kinase
   1,6-anhydrous-N-Acetylmuramate + ATP C10H12N5O13P3 + H2O -> N-acetylmuramate 6-phosphate + ADP C10H12N5O10P2 + H+  (cytosol)
   Genes: anmK [b1640]

5. L-alanyl-gamma-L-glutamate peptidase, EC 3.4.13.18
   L-alanine-L-glutamate + H2O -> L-Alanine + L-Glutamate  (cytosol)
   Genes: pepD [b0237]

6. Murein L,D-endopeptidase (murein3px3p) (periplasm)
   H2O + Two disacharide linked murein units, tripeptide crosslinked tripeptide (A2pm->A2pm) (middle of chain) -> Two linked disacharide tripeptide murein units (uncrosslinked, middle of chain)  (periplasm)

7. Murein D,D-endopeptidase (murein4px4p) (periplasm)
   H2O + Two disacharide linked murein units, tetrapeptide corsslinked tetrapeptide (A2pm->D-ala) (middle of chain) -> Two linked disacharide tetrapeptide murein units (uncrosslinked, middle of chain)  (periplasm)
   Genes: pbpG [b2134] or mepA [b2328] or dacB [b3182]

8. Murein D,D-endopeptidase (murein3px4p) (periplasm)
   H2O + Two disacharide linked murein units, tripeptide crosslinked tetrapeptide (A2pm->D-ala) (middle of chain) -> Two linked disacharide tetrapeptide and tripeptide murein units (uncrosslinked, middle of chain)  (periplasm)
   Genes: pbpG [b2134] or mepA [b2328] or dacB [b3182]

9. Murein D,D-endopeptidase (murein5px4p) (periplasm)
   H2O + Two disacharide linked murein units, pentapeptide crosslinked tetrapeptide (A2pm->D-ala) (middle of chain) -> Two linked disacharide pentapeptide and tetrapeptide murein units (uncrosslinked, middle of chain)  (periplasm)
   Genes: pbpG [b2134] or mepA [b2328] or dacB [b3182]

10. Murein D,D-endopeptidase (murein4px4px4p) (periplasm)
   H2O + Three disacharide linked murein units (tetrapeptide crosslinked tetrapeptide (A2pm->D-ala) & tetrapeptide corsslinked tetrapeptide (A2pm->D-ala)) (middle of chain) -> Three disacharide linked murein units (tetrapeptide crosslinked tetrapeptide (A2pm->D-ala), one uncrosslinked tetrapaptide) (middle of chain)  (periplasm)
   Genes: pbpG [b2134] or mepA [b2328] or dacB [b3182]